Chlorocyclohexane and chlorobenzene degradation in Desulfitobacterium hafniense (strain Y51)
Subsystem of Path2Models BMID000000140969, a genome-scale metabolic model of Desulfitobacterium hafniense (strain Y51). It holds 1 reaction and 1 gene.
The model assigns no subsystems; reactions are grouped by the KEGG pathway of their KEGG reaction, so a group may be only a fragment of its pathway. Arrows are two-way because the pipeline did not curate directions.

1. Chloroacetic acid halidohydrolase (MNXR9912_i), EC 3.8.1.10, 3.8.1.2, 3.8.1.3, 3.8.1.9
   H(+) + glycolate + Cl(-) <=> chloroacetate + H2O  (intracellular)
   Genes: DSY1360